A KEGG organism pathway
Organism: Sphingobacterium sp. CZ-2 (Prokaryotes > Bacteria > Bacteroidota > Sphingobacterium)
Projected from a reference pathway through KEGG orthologs, so not all of it need apply to this organism.

[Genes]
E3D81_00740: 16S ribosomal RNA [K01977]
E3D81_11365: 16S ribosomal RNA [K01977]
E3D81_00755: 23S ribosomal RNA [K01980]
E3D81_11380: 23S ribosomal RNA [K01980]
rrf (E3D81_00760): 5S ribosomal RNA [K01985]
rrf (E3D81_03070): 5S ribosomal RNA [K01985]
rrf (E3D81_08105): 5S ribosomal RNA [K01985]
rrf (E3D81_11385): 5S ribosomal RNA [K01985]
E3D81_07605: 30S ribosomal protein S1 [K02945]
rpsB (E3D81_09860): 30S ribosomal protein S2 [K02967]
rpsC (E3D81_02730): 30S ribosomal protein S3 [K02982]
rpsD (E3D81_02630): 30S ribosomal protein S4 [K02986]
E3D81_02675: 30S ribosomal protein S5 [K02988]
E3D81_04250: 30S ribosomal protein S6 [K02990]
rpsG (E3D81_11810): 30S ribosomal protein S7 [K02992]
rpsH (E3D81_02690): 30S ribosomal protein S8 [K02994]
rpsI (E3D81_09865): 30S ribosomal protein S9 [K02996]
rpsJ (E3D81_11800): 30S ribosomal protein S10 [K02946]
rpsK (E3D81_02635): 30S ribosomal protein S11 [K02948]
E3D81_11815: 30S ribosomal protein S12 [K02950]
rpsM (E3D81_02640): 30S ribosomal protein S13 [K02952]
rpsN (E3D81_02695): 30S ribosomal protein S14 [K02954]
rpsO (E3D81_08140): 30S ribosomal protein S15 [K02956]
E3D81_14810: 30S ribosomal protein S16 [K02959]
rpsQ (E3D81_02715): 30S ribosomal protein S17 [K02961]
rpsR (E3D81_04255): 30S ribosomal protein S18 [K02963]
rpsS (E3D81_02740): 30S ribosomal protein S19 [K02965]
E3D81_07990: 30S ribosomal protein S20 [K02968]
E3D81_05010: 30S ribosomal protein S21 [K02970]
E3D81_09310: 50S ribosomal protein L1 [K02863]
rplB (E3D81_02745): 50S ribosomal protein L2 [K02886]
E3D81_02760: 50S ribosomal protein L3 [K02906]
rplD (E3D81_02755): 50S ribosomal protein L4 [K02926]
rplE (E3D81_02700): 50S ribosomal protein L5 [K02931]
E3D81_02685: 50S ribosomal protein L6 [K02933]
E3D81_04260: 50S ribosomal protein L9 [K02939]
E3D81_09315: 50S ribosomal protein L10 [K02864]
rplK (E3D81_09305): 50S ribosomal protein L11 [K02867]
E3D81_09320: 50S ribosomal protein L7/L12 [K02935]
rplM (E3D81_09870): 50S ribosomal protein L13 [K02871]
rplN (E3D81_02710): 50S ribosomal protein L14 [K02874]
E3D81_02665: 50S ribosomal protein L15 [K02876]
rplP (E3D81_02725): 50S ribosomal protein L16 [K02878]
E3D81_02620: 50S ribosomal protein L17 [K02879]
E3D81_02680: 50S ribosomal protein L18 [K02881]
E3D81_10020: 50S ribosomal protein L19 [K02884]
rplT (E3D81_10945): 50S ribosomal protein L20 [K02887]
rplU (E3D81_06925): 50S ribosomal protein L21 [K02888]
E3D81_02735: 50S ribosomal protein L22 [K02890]
E3D81_02750: 50S ribosomal protein L23 [K02892]
E3D81_02705: 50S ribosomal protein L24 [K02895]
E3D81_02015: 50S ribosomal protein L25/general stress protein Ctc [K02897]
E3D81_06920: 50S ribosomal protein L27 [K02899]
E3D81_16985: 50S ribosomal protein L28 [K02902]
E3D81_02720: 50S ribosomal protein L29 [K02904]
rpmD (E3D81_02670): 50S ribosomal protein L30 [K02907]
E3D81_04925: type B 50S ribosomal protein L31 [K02909]
rpmF (E3D81_09165): 50S ribosomal protein L32 [K02911]
rpmG (E3D81_16980): 50S ribosomal protein L33 [K02913]
E3D81_07700: 50S ribosomal protein L34 [K02914]
rpmI (E3D81_10940): 50S ribosomal protein L35 [K02916]
E3D81_02645: 50S ribosomal protein L36 [K02919]

This pathway is Ribosome - Sphingobacterium sp. CZ-2.
KEGG pathway sphz03010
Class: Genetic Information Processing > Translation
